Nucleotide metabolism - Streptomyces griseochromogenes
KEGG pathway sgs01232
Organism: Streptomyces griseochromogenes (Prokaryotes > Bacteria > Actinomycetota > Streptomyces)
Genes are placed on KEGG's reference pathway by orthology. The organism may not use every step.
Class: Pathway map

Deoxyribonucleotide biosynthesis, ADP/GDP/CDP/UDP => dATP/dGTP/dCTP/dUTP (module M00053, complete in this genome)
Step 1: ADP => dADP. dADP + Thioredoxin disulfide + H2O <=> Thioredoxin + ADP (R02017, EC 1.17.4.1). Catalysed by ribonucleoside-diphosphate reductase alpha chain: AVL59_06880, AVL59_10215; ribonucleoside-diphosphate reductase beta chain: AVL59_06875.
Step 2: dADP <=> dATP. ATP + dADP <=> ADP + dATP (R01137, EC 2.7.4.6). Catalysed by nucleoside-diphosphate kinase: AVL59_40500.
Step 3: New starting compound: GDP => dGDP. dGDP + Thioredoxin disulfide + H2O <=> GDP + Thioredoxin (R02019, EC 1.17.4.1). Catalysed by ribonucleoside-diphosphate reductase alpha chain: AVL59_06880, AVL59_10215; ribonucleoside-diphosphate reductase beta chain: AVL59_06875.
Step 4: dGDP <=> dGTP. ATP + dGDP <=> ADP + dGTP (R01857, EC 2.7.4.6). Catalysed by nucleoside-diphosphate kinase: AVL59_40500.
Step 5: New starting compound: CDP => dCDP. dCDP + Thioredoxin disulfide + H2O <=> Thioredoxin + CDP (R02024, EC 1.17.4.1). Catalysed by ribonucleoside-diphosphate reductase alpha chain: AVL59_06880, AVL59_10215; ribonucleoside-diphosphate reductase beta chain: AVL59_06875.
Step 6: dCDP <=> dCTP. ATP + dCDP <=> ADP + dCTP (R02326, EC 2.7.4.6). Catalysed by nucleoside-diphosphate kinase: AVL59_40500.
Step 7: New starting compound: UDP <=> dUDP. dUDP + Thioredoxin disulfide + H2O <=> Thioredoxin + UDP (R02018, EC 1.17.4.1). Catalysed by ribonucleoside-diphosphate reductase alpha chain: AVL59_06880, AVL59_10215; ribonucleoside-diphosphate reductase beta chain: AVL59_06875.
Step 8: dUDP <=> dUTP. ATP + dUDP <=> ADP + dUTP (R02331, EC 2.7.4.6). Catalysed by nucleoside-diphosphate kinase: AVL59_40500.

Pyrimidine deoxyribonucleotide biosynthesis, UDP => dTTP (module M00938, complete in this genome)
Step 1: UDP <=> dUDP. Reaction R02018 (AVL59_06880, AVL59_10215, AVL59_06875), as in step 7 of module M00053.
Step 2: dUDP <=> dUTP. Reaction R02331 (AVL59_40500), as in step 8 of module M00053.
Step 3: dUTP => dUMP. dUTP + H2O <=> dUMP + Diphosphate (R02100, EC 3.6.1.23). Catalysed by dUTP diphosphatase: AVL59_10520.
Step 4: dUMP => dTMP. 5,10-Methylenetetrahydrofolate + dUMP + NADPH + H+ <=> Tetrahydrofolate + dTMP + NADP+ (R06613, EC 2.1.1.148). Catalysed by thymidylate synthase (FAD): AVL59_09755.
Step 5: dTMP => dTDP. ATP + dTMP <=> ADP + dTDP (R02094, EC 2.7.4.9). Catalysed by dTMP kinase: AVL59_02475.
Step 6: dTDP <=> dTTP. ATP + dTDP <=> ADP + dTTP (R02093, EC 2.7.4.6). Catalysed by nucleoside-diphosphate kinase: AVL59_40500.

Guanine ribonucleotide biosynthesis, IMP => GDP,GTP (module M00050, complete in this genome)
Step 1: IMP => Xanthosine 5'-phosphate. IMP + NAD+ + H2O <=> Xanthosine 5'-phosphate + NADH + H+ (R01130, EC 1.1.1.205). Catalysed by IMP dehydrogenase: AVL59_04590, AVL59_04595.
Step 2: Xanthosine 5'-phosphate => GMP. ATP + Xanthosine 5'-phosphate + Ammonia <=> AMP + Diphosphate + GMP (R01230, EC 6.3.5.2). Catalysed by GMP synthase (glutamine-hydrolysing): AVL59_04670. Alternatively: ATP + Xanthosine 5'-phosphate + L-Glutamine + H2O <=> AMP + Diphosphate + GMP + L-Glutamate (R01231, EC 6.3.5.2). Catalysed by GMP synthase (glutamine-hydrolysing): AVL59_04670.
Step 3: GMP <=> GDP. ATP + GMP <=> ADP + GDP (R00332, EC 2.7.4.8). Catalysed by guanylate kinase: AVL59_33860.
Step 4: GDP <=> GTP. ATP + GDP <=> ADP + GTP (R00330, EC 2.7.4.6). Catalysed by nucleoside-diphosphate kinase: AVL59_40500.

Pyrimidine ribonucleotide biosynthesis, UMP => UDP/UTP,CDP/CTP (module M00052, complete in this genome)
Step 1: UMP <=> UDP. ATP + UMP <=> ADP + UDP (R00158, EC 2.7.4.22). Catalysed by uridylate kinase: AVL59_09190.
Step 2: UDP <=> UTP. ATP + UDP <=> ADP + UTP (R00156, EC 2.7.4.6). Catalysed by nucleoside-diphosphate kinase: AVL59_40500.
Step 3: UTP => CTP. ATP + UTP + Ammonia <=> ADP + Orthophosphate + CTP (R00571, EC 6.3.4.2). Catalysed by CTP synthase: AVL59_35615. Alternatively: ATP + UTP + L-Glutamine + H2O <=> ADP + Orthophosphate + CTP + L-Glutamate (R00573, EC 6.3.4.2). Catalysed by CTP synthase: AVL59_35615.
Step 4: CTP <=> CDP. ATP + CDP <=> ADP + CTP (R00570, EC 2.7.4.6). Catalysed by nucleoside-diphosphate kinase: AVL59_40500.

Adenine ribonucleotide degradation, AMP => Urate (module M00958, complete in this genome)
Step 1: AMP => IMP. Reaction R00181. No gene is listed for this step.
Step 2: IMP => Inosine. IMP + H2O <=> Inosine + Orthophosphate (R01126, EC 3.1.3.5). Catalysed by 5'-nucleotidase: AVL59_34705; 5'-nucleotidase: AVL59_41905.
Step 3: From the substrate of step 1: AMP => Adenosine. AMP + H2O <=> Adenosine + Orthophosphate (R00183, EC 3.1.3.5). Catalysed by 5'-nucleotidase: AVL59_34705; 5'-nucleotidase: AVL59_41905.
Step 4: Adenosine => Inosine. Adenosine + H2O <=> Inosine + Ammonia (R01560, EC 3.5.4.4). Catalysed by adenosine deaminase: AVL59_04040, AVL59_05250, AVL59_27515; purine-nucleoside/S-methyl-5'-thioadenosine phosphorylase / adenosine deaminase: AVL59_37400.
Step 5: Inosine <=> Hypoxanthine. Inosine + Orthophosphate <=> Hypoxanthine + alpha-D-Ribose 1-phosphate (R01863, EC 2.4.2.1). Catalysed by purine-nucleoside phosphorylase: AVL59_05325; purine-nucleoside/S-methyl-5'-thioadenosine phosphorylase / adenosine deaminase: AVL59_37400.
Step 6: Hypoxanthine => Xanthine. Hypoxanthine + NAD+ + H2O <=> Xanthine + NADH + H+ (R01768, EC 1.17.1.4). Catalysed by xanthine dehydrogenase YagR molybdenum-binding subunit: AVL59_19750; xanthine dehydrogenase YagS FAD-binding subunit: AVL59_19745; xanthine dehydrogenase YagT iron-sulfur-binding subunit: AVL59_19740.
Step 7: Xanthine => Urate. Xanthine + NAD+ + H2O <=> Urate + NADH + H+ (R02103, EC 1.17.1.4). Catalysed by xanthine dehydrogenase YagR molybdenum-binding subunit: AVL59_19750; xanthine dehydrogenase YagS FAD-binding subunit: AVL59_19745; xanthine dehydrogenase YagT iron-sulfur-binding subunit: AVL59_19740.

Adenine ribonucleotide biosynthesis, IMP => ADP,ATP (module M00049, complete in this genome)
Step 1: IMP => N6-(1,2-Dicarboxyethyl)-AMP. GTP + IMP + L-Aspartate <=> GDP + Orthophosphate + N6-(1,2-Dicarboxyethyl)-AMP (R01135, EC 6.3.4.4). Catalysed by adenylosuccinate synthase: AVL59_01970.
Step 2: N6-(1,2-Dicarboxyethyl)-AMP => AMP. N6-(1,2-Dicarboxyethyl)-AMP <=> Fumarate + AMP (R01083, EC 4.3.2.2). Catalysed by adenylosuccinate lyase: AVL59_31870.
Step 3: AMP <=> ADP. ATP + AMP <=> 2 ADP (R00127, EC 2.7.4.3). Catalysed by adenylate kinase: AVL59_04315.
Step 4: ADP <=> ATP. ATP + NDP <=> ADP + Nucleoside triphosphate (R00331, EC 2.7.4.6). Catalysed by nucleoside-diphosphate kinase: AVL59_40500.

Guanine ribonucleotide degradation, GMP => Urate (module M00959, partly present)
Step 1: GMP => Guanosine. GMP + H2O <=> Guanosine + Orthophosphate (R01227, EC 3.1.3.5). Catalysed by 5'-nucleotidase: AVL59_34705; 5'-nucleotidase: AVL59_41905.
Step 2: Guanosine <=> Guanine. Guanosine + Orthophosphate <=> Guanine + alpha-D-Ribose 1-phosphate (R02147, EC 2.4.2.1). Catalysed by purine-nucleoside phosphorylase: AVL59_05325; purine-nucleoside/S-methyl-5'-thioadenosine phosphorylase / adenosine deaminase: AVL59_37400.
Step 3: Guanine => Xanthine. Reaction R01676. No gene is listed for this step.
Step 4: Xanthine => Urate. Reaction R02103 (AVL59_19750, AVL59_19745, AVL59_19740), as in step 7 of module M00958.

Further reactions
  Adenine <=> AMP. AMP + Diphosphate <=> Adenine + 5-Phospho-alpha-D-ribose 1-diphosphate (R00190, EC 2.4.2.7). Catalysed by adenine phosphoribosyltransferase: AVL59_34060.
  Adenine => Hypoxanthine. Adenine + H2O <=> Hypoxanthine + Ammonia (R01244, EC 3.5.4.2). Catalysed by adenine deaminase: AVL59_40025.
  Hypoxanthine => IMP. IMP + Diphosphate <=> Hypoxanthine + 5-Phospho-alpha-D-ribose 1-diphosphate (R01132, EC 2.4.2.8). Catalysed by hypoxanthine phosphoribosyltransferase: AVL59_02775.
  GMP => IMP. IMP + Ammonia + NADP+ <=> GMP + NADPH + H+ (R01134, EC 1.7.1.7). Catalysed by GMP reductase: AVL59_33795.
  dGTP => Deoxyguanosine. dGTP + H2O <=> Deoxyguanosine + Triphosphate (R01856, EC 3.1.5.1). Catalysed by dGTPase: AVL59_39420.
  dGMP => Deoxyguanosine. dGMP + H2O <=> Deoxyguanosine + Orthophosphate (R01968, EC 3.1.3.5). Catalysed by 5'-nucleotidase: AVL59_34705; 5'-nucleotidase: AVL59_41905.
  Deoxyguanosine <=> Guanine. Deoxyguanosine + Orthophosphate <=> Guanine + 2-Deoxy-D-ribose 1-phosphate (R01969, EC 2.4.2.1). Catalysed by purine-nucleoside phosphorylase: AVL59_05325.
  Guanine => GMP. GMP + Diphosphate <=> Guanine + 5-Phospho-alpha-D-ribose 1-diphosphate (R01229, EC 2.4.2.8). Catalysed by hypoxanthine phosphoribosyltransferase: AVL59_02775.
  dGMP <=> dGDP. ATP + dGMP <=> ADP + dGDP (R02090, EC 2.7.4.8). Catalysed by guanylate kinase: AVL59_33860.
  Cytosine => Uracil. Cytosine + H2O <=> Uracil + Ammonia (R00974, EC 3.5.4.1). Catalysed by cytosine/creatinine deaminase: AVL59_03985; cytosine/creatinine deaminase: AVL59_03425.
  Uracil => UMP. UMP + Diphosphate <=> Uracil + 5-Phospho-alpha-D-ribose 1-diphosphate (R00966, EC 2.4.2.9). Catalysed by uracil phosphoribosyltransferase: AVL59_46520; pyrimidine operon attenuation protein / uracil phosphoribosyltransferase: AVL59_33905.
  UMP => Uridine. UMP + H2O <=> Uridine + Orthophosphate (R00963, EC 3.1.3.5). Catalysed by 5'-nucleotidase: AVL59_34705; 5'-nucleotidase: AVL59_41905.
  Uridine => UMP. ATP + Uridine <=> ADP + UMP (R00964, EC 2.7.1.48). Catalysed by uridine kinase: AVL59_05290.
  Uridine => UMP. GTP + Uridine <=> GDP + UMP (R00968, EC 2.7.1.48). Catalysed by uridine kinase: AVL59_05290.
  CMP => Cytidine. CMP + H2O <=> Cytidine + Orthophosphate (R00511, EC 3.1.3.5). Catalysed by 5'-nucleotidase: AVL59_34705; 5'-nucleotidase: AVL59_41905.
  Cytidine => CMP. ATP + Cytidine <=> ADP + CMP (R00513, EC 2.7.1.48). Catalysed by uridine kinase: AVL59_05290.
  CMP <=> CDP. ATP + CMP <=> ADP + CDP (R00512, EC 2.7.4.25). Catalysed by CMP/dCMP kinase: AVL59_35535.
  Cytidine => CMP. GTP + Cytidine <=> GDP + CMP (R00517, EC 2.7.1.48). Catalysed by uridine kinase: AVL59_05290.
  Cytidine => Uridine. Cytidine + H2O <=> Uridine + Ammonia (R01878, EC 3.5.4.5). Catalysed by cytidine deaminase: AVL59_05210.
  dUMP => dUDP. ATP + dUMP <=> ADP + dUDP (R02098, EC 2.7.4.9). Catalysed by dTMP kinase: AVL59_02475.
  dUMP => Deoxyuridine. dUMP + H2O <=> Deoxyuridine + Orthophosphate (R02102, EC 3.1.3.5). Catalysed by 5'-nucleotidase: AVL59_34705; 5'-nucleotidase: AVL59_41905.
  Deoxyuridine => dUMP. ATP + Deoxyuridine <=> ADP + dUMP (R02099, EC 2.7.1.21). Catalysed by thymidine kinase: AVL59_10440.
  dCMP => Deoxycytidine. dCMP + H2O <=> Deoxycytidine + Orthophosphate (R01664, EC 3.1.3.5). Catalysed by 5'-nucleotidase: AVL59_34705; 5'-nucleotidase: AVL59_41905.
  dCMP <=> dCDP. ATP + dCMP <=> ADP + dCDP (R01665, EC 2.7.4.25). Catalysed by CMP/dCMP kinase: AVL59_35535.
  Deoxycytidine => Deoxyuridine. Deoxycytidine + H2O <=> Deoxyuridine + Ammonia (R02485, EC 3.5.4.5). Catalysed by cytidine deaminase: AVL59_05210.
  dCTP => dUTP. dCTP + H2O <=> dUTP + Ammonia (R02325, EC 3.5.4.13). Catalysed by dCTP deaminase: AVL59_01690.
  dTMP => Thymidine. dTMP + H2O <=> Thymidine + Orthophosphate (R01569, EC 3.1.3.5). Catalysed by 5'-nucleotidase: AVL59_34705; 5'-nucleotidase: AVL59_41905.
  Thymidine => dTMP. ATP + Thymidine <=> ADP + dTMP (R01567, EC 2.7.1.21). Catalysed by thymidine kinase: AVL59_10440.
  Thymidine <=> Thymine. Thymidine + Orthophosphate <=> Thymine + 2-Deoxy-D-ribose 1-phosphate (R01570, EC 2.4.2.4). Catalysed by thymidine phosphorylase: AVL59_05215.
  dTTP => dTMP. dTTP + H2O <=> dTMP + Diphosphate (R11323, EC 3.6.1.-). Catalysed by nucleoside triphosphate pyrophosphatase: AVL59_05355.
  Adenosine <=> AMP. ATP + Adenosine <=> ADP + AMP (R00185, EC 2.7.1.20). Catalysed by adenosine kinase: AVL59_37795.
  Adenosine <=> Adenine. Adenosine + Orthophosphate <=> Adenine + alpha-D-Ribose 1-phosphate (R01561, EC 2.4.2.1). Catalysed by purine-nucleoside phosphorylase: AVL59_05325; purine-nucleoside/S-methyl-5'-thioadenosine phosphorylase / adenosine deaminase: AVL59_37400.
  Xanthine => Xanthosine 5'-phosphate. Xanthosine 5'-phosphate + Diphosphate <=> Xanthine + 5-Phospho-alpha-D-ribose 1-diphosphate (R02142, EC 2.4.2.8). Catalysed by hypoxanthine phosphoribosyltransferase: AVL59_02775.
  Xanthosine 5'-phosphate => Xanthosine. Xanthosine 5'-phosphate + H2O <=> Xanthosine + Orthophosphate (R02719, EC 3.1.3.5). Catalysed by 5'-nucleotidase: AVL59_34705; 5'-nucleotidase: AVL59_41905.
  Xanthosine <=> Xanthine. Xanthosine + Orthophosphate <=> Xanthine + alpha-D-Ribose 1-phosphate (R02297, EC 2.4.2.1). Catalysed by purine-nucleoside phosphorylase: AVL59_05325.
  ATP => ADP. ATP + H2O <=> ADP + Orthophosphate (R00086, EC 3.6.1.15). Catalysed by nucleoside-triphosphatase: AVL59_21280.
  UTP => UMP. UTP + H2O <=> UMP + Diphosphate (R00662, EC 3.6.1.-). Catalysed by nucleoside triphosphate pyrophosphatase: AVL59_05355.
  CTP => CMP. CTP + H2O <=> CMP + Diphosphate (R00515, EC 3.6.1.-). Catalysed by nucleoside triphosphate pyrophosphatase: AVL59_05355.
  XTP => Xanthosine 5'-phosphate. XTP + H2O <=> Xanthosine 5'-phosphate + Diphosphate (R02720, EC 3.6.1.66). Catalysed by XTP/dITP diphosphohydrolase: AVL59_42180.
  dIDP <=> dITP. ATP + dIDP <=> ADP + dITP (R03530, EC 2.7.4.6). Catalysed by nucleoside-diphosphate kinase: AVL59_40500.
  dITP => 2'-Deoxyinosine 5'-phosphate. dITP + H2O <=> 2'-Deoxyinosine 5'-phosphate + Diphosphate (R03531, EC 3.6.1.66). Catalysed by XTP/dITP diphosphohydrolase: AVL59_42180.
  2'-Deoxyinosine 5'-phosphate => Deoxyinosine. 2'-Deoxyinosine 5'-phosphate + H2O <=> Deoxyinosine + Orthophosphate (R12958, EC 3.1.3.5). Catalysed by 5'-nucleotidase: AVL59_34705; 5'-nucleotidase: AVL59_41905.
  Deoxyinosine <=> Hypoxanthine. Deoxyinosine + Orthophosphate <=> Hypoxanthine + 2-Deoxy-D-ribose 1-phosphate (R02748, EC 2.4.2.1). Catalysed by purine-nucleoside phosphorylase: AVL59_05325.
  IDP <=> ITP. ATP + IDP <=> ADP + ITP (R00722, EC 2.7.4.6). Catalysed by nucleoside-diphosphate kinase: AVL59_40500.
  dAMP <=> dADP. ATP + dAMP <=> ADP + dADP (R01547, EC 2.7.4.3). Catalysed by adenylate kinase: AVL59_04315.
  dAMP => Deoxyadenosine. dAMP + H2O <=> Deoxyadenosine + Orthophosphate (R02088, EC 3.1.3.5). Catalysed by 5'-nucleotidase: AVL59_34705; 5'-nucleotidase: AVL59_41905.
  Deoxyadenosine => Deoxyinosine. Deoxyadenosine + H2O <=> Deoxyinosine + Ammonia (R02556, EC 3.5.4.4). Catalysed by adenosine deaminase: AVL59_04040, AVL59_05250, AVL59_27515.
  Deoxyadenosine <=> Adenine. Deoxyadenosine + Orthophosphate <=> Adenine + 2-Deoxy-D-ribose 1-phosphate (R02557, EC 2.4.2.1). Catalysed by purine-nucleoside phosphorylase: AVL59_05325.

Modules complete in this genome
  Adenine ribonucleotide biosynthesis, IMP => ADP,ATP (M00049)
  Guanine ribonucleotide biosynthesis, IMP => GDP,GTP (M00050)
  Pyrimidine ribonucleotide biosynthesis, UMP => UDP/UTP,CDP/CTP (M00052)
  Deoxyribonucleotide biosynthesis, ADP/GDP/CDP/UDP => dATP/dGTP/dCTP/dUTP (M00053)
  Pyrimidine deoxyribonucleotide biosynthesis, UDP => dTTP (M00938)
  Adenine ribonucleotide degradation, AMP => Urate (M00958)
